De Novo Triacylglycerol Biosynthesis TG(18:2(9Z,12Z)/22:0/18:2(9Z,12Z)) (PW139172)

Organism: Mus musculus
Category: Metabolic
Propagated by homology from PW025053

Summary:
A triglyceride (TG, triacylglycerol, TAG, or triacylglyceride) is an ester derived from glycerol and three fatty acids. Triglycerides are the main constituents of body fat in humans and other animals, as well as vegetable fat. They are also present in the blood to enable the bidirectional transference of adipose fat and blood glucose from the liver, and are a major component of human skin oils. (Wikipedia) De novo biosynthesis of triglycerides is also known as the phosphatidic acid pathway, and it is mainly associated with the liver and adipose tissue. All membrane-localized enzymes are coloured dark green in the image. First, dihydroxyacetone phosphate (or glycerone phosphate) from glycolysis is used by the cytosolic enzyme glycerol-3-phosphate dehydrogenase [NAD(+)] to synthesize sn-glycerol 3-phosphate. Second, the mitochondrial outer membrane enzyme glycerol-3-phosphate acyltransferase esterifies an acyl-group to the sn-1 position of sn-glycerol 3-phosphate to form 1-acyl-sn-glycerol 3-phosphate (lysophosphatidic acid or LPA). The next three steps are localized to the endoplasmic reticulum membrane. The enzyme 1-acyl-sn-glycerol-3-phosphate acyltransferase converts LPA into phosphatidic acid (1,2-diacyl-sn-glycerol 3-phosphate) by esterifying an acyl-group to the sn-2 position of the glycerol backbone. Next, magnesium-dependent phosphatidate phosphatase catalyzes the conversion of phosphatidic acid into diacylglycerol. Last, the enzyme diacylglycerol O-acyltransferase synthesizes triacylglycerol from diacylglycerol and a fatty acyl-CoA.

Proteins:
Glycerol-3-phosphate dehydrogenase [NAD(+)], cytoplasmic (Gpd1, P13707); Glycerol-3-phosphate dehydrogenase [NAD(+)], cytoplasmic (Gpd1, Q5DTS5); Glycerol-3-phosphate acyltransferase; 1-acyl-sn-glycerol-3-phosphate acyltransferase

Genes in the diagram:
Gpam, Agpat1, Lpin1, Dgat1

Metabolites:
Coenzyme A; DG(18:2(9Z,12Z)/22:0/0:0); Dihydroxyacetone phosphate; Docosanoyl-CoA; Glycerol 3-phosphate; Hydrogen Ion; Linoleoyl-CoA; LysoPA(18:2(9Z,12Z)/0:0); NAD; NADH; PA(18:2(9Z,12Z)/22:0); Phosphate; TG(18:2(9Z,12Z)/22:0/18:2(9Z,12Z)); Water

Reactions among these elements:
1. Dihydroxyacetone phosphate + NADH => Glycerol 3-phosphate + NAD; catalyst: Glycerol-3-phosphate dehydrogenase [NAD(+)], cytoplasmic (Gpd1)
2. Linoleoyl-CoA + Glycerol 3-phosphate => Coenzyme A + LysoPA(18:2(9Z,12Z)/0:0); catalyst: Glycerol-3-phosphate acyltransferase (Gpam), glycerol-3-phosphate acyltransferase
3. LysoPA(18:2(9Z,12Z)/0:0) + Docosanoyl-CoA => Coenzyme A + PA(18:2(9Z,12Z)/22:0); catalyst: 1-Acyl-sn-glycerol-3-phosphate acyltransferase (Agpat2)
4. PA(18:2(9Z,12Z)/22:0) + Water => DG(18:2(9Z,12Z)/22:0/0:0) + Phosphate; catalyst: Phosphatidate phosphatase (Lpin1)
5. DG(18:2(9Z,12Z)/22:0/0:0) + Linoleoyl-CoA => TG(18:2(9Z,12Z)/22:0/18:2(9Z,12Z)) + Coenzyme A; catalyst: Diacylglycerol O-acyltransferase